SRR9222121.asm1 (Gibbons-Lab/2021_microbiome_course_data): Glyoxylate and dicarboxylate metabolism
Organism: an organism or community that the file does not name
7 reactions and 9 genes.
The model file names no subsystems; reactions are grouped by the subsystem or pathway that their identifiers have in BiGG, VMH, KEGG or MetaCyc, so a group may be only a fragment of its pathway.

1. 2-dehydro-3-deoxy-phosphogluconate aldolase (DDPGA), EC 4.1.3.16, 4.1.3.42
   4 Hydroxy 2 oxoglutarate ⇌ Glyoxylate + Pyruvate  (cytosol)
   Genes: k141_76_17

2. Glyoxylate oxidase (GLXO1)
   Glyoxylate + H2O + NAD+ → 2 H+ + NADH + Oxalate  (cytosol)
   Genes: k141_778_47 or k141_868_131

3. Serine-glyoxilate aminotransferase (SPT_syn), EC 2.6.1.45
   Glyoxylate + L-Serine ⇌ Glycine + Hydroxypyruvate  (cytosol)
   Genes: k141_1216_2

4. Glycine oxidase (GLYO1), EC 1.4.3.19, 1.4.3.3
   Glycine + H2O + O2 → Glyoxylate + Hydrogen peroxide + Ammonium  (cytosol)
   Genes: k141_1260_15

5. Glycolate oxidase (GLYCTO1), EC 1.1.3.15
   Glycolate + O2 → Glyoxylate + Hydrogen peroxide  (cytosol)
   Genes: k141_881_2

6. (3R)-3-Hydroxybutanoyl-CoA hydro-lyase (HBCHLR), EC 4.2.1.55
   (R)-3-Hydroxybutyryl-CoA ⇌ Crotonoyl-CoA + H2O  (cytosol)
   Genes: k141_593_2 or k141_593_3

7. Tartronate semialdehyde reductase (NADP) (TRSARyr)
   2-Hydroxy-3-oxopropanoate + H+ + NADPH → (R)-Glycerate + NADP+  (cytosol)
   Genes: k141_974_37

Genes: k141_76_17, k141_778_47, k141_868_131, k141_881_2, k141_1260_15, k141_593_2, k141_593_3, k141_1216_2, k141_974_37